Path2Models BMID000000141883: Synthesis and degradation of ketone bodies
Organism: Verminephrobacter eiseniae (strain EF01-2)
4 reactions and 12 genes.
The model assigns no subsystems; reactions are grouped by the KEGG pathway of their KEGG reaction, so a group may be only a fragment of its pathway. Arrows are two-way because the pipeline did not curate directions.

1. (R)-3-Hydroxybutanoate:NAD+ oxidoreductase (MNXR943_i), EC 1.1.1.30
   (R)-3-hydroxybutanoate + NAD(+) <-> H(+) + NADH(2-) + acetoacetate  (intracellular)
   Genes: VEIS_RS21100 or MetaCyc_GHY5_4412_MONOMER

2. (S)-3-hydroxy-3-methylglutaryl-CoA acetoacetate-lyase (acetyl-CoA-forming) (MNXR2984_i), EC 4.1.3.4
   acetoacetate + acetyl-CoA(4-) <-> (3S)-3-hydroxy-3-methylglutaryl-CoA(5-)  (intracellular)
   Genes: VEIS_RS01460 or VEIS_RS02500

3. succinyl-CoA:acetoacetate CoA-transferase (MNXR3946_i), EC 2.8.3.5
   acetoacetate + succinyl-CoA(5-) <-> acetoacetyl-CoA(4-) + succinate(2-)  (intracellular)
   Genes: VEIS_RS12705 or VEIS_RS12710

4. Acetyl-CoA:acetyl-CoA C-acetyltransferase (MNXR341_i), EC 2.3.1.16, 2.3.1.9
   CoA + acetoacetyl-CoA(4-) <-> 2 acetyl-CoA(4-)  (intracellular)
   Genes: VEIS_RS06505 or VEIS_RS08745 or VEIS_RS18480 or VEIS_RS20305 or VEIS_RS21575 or VEIS_RS24065

Genes: VEIS_RS06505, VEIS_RS08745, VEIS_RS18480, VEIS_RS20305, VEIS_RS21575, VEIS_RS24065, VEIS_RS01460, VEIS_RS02500, VEIS_RS21100, MetaCyc_GHY5_4412_MONOMER, VEIS_RS12705, VEIS_RS12710